ptrich_4.1_plastid_Thylakoid_Reconstruction_ComplexFix_070224 (samseaver/RNASeq_Enzyme_Abundance): superpathway of fatty acid biosynthesis II (plant)
Organism: an organism or community that the file does not name
12 reactions and 15 genes.
The model file names no subsystems; reactions are grouped by the subsystem or pathway that their identifiers have in BiGG, VMH, KEGG or MetaCyc, so a group may be only a fragment of its pathway.

- O-(S-3R-hydroxyhexadecanoylpantetheine-4'-phosphoryl)-L-serine residue ⇌ H2O + H+ + (2E)-Hexadecenoyl-[acp] in the d0. (3R)-3-hydroxypalmitoyl-[acyl-carrier protein] hydro-lyase (hexadec-2-enoyl-[acyl-carrier protein]-forming) (EC 4.2.1.61), encoded by Potri.003G020300 or Potri.001G209900.
- (2E)-Hexadecenoyl-[acp] + NADH + H+ ⇌ Palmitoyl-ACP + NAD in the d0. enoyl-[acyl-carrier-protein] reductase (NADH) (n-C16:0) (EC 1.3.1.9), encoded by Potri.003G212700 or Potri.001G013500 or Potri.T014016 or Potri.016G046701.
- H2O + Palmitoyl-ACP ⇌ Palmitate + ACP in the d0. fatty-acyl-ACP hydrolase (EC 3.1.2.14), encoded by Potri.018G072700 or Potri.006G157200 or Potri.006G155800.
- Myristoyl-ACP + Malonyl-acyl-carrierprotein- ⇌ 3-oxohexadecanoyl-acp + CO2 + ACP in the d0. 3-oxo-palmitoyl-[acyl-carrier protein] synthase (EC 2.3.1.41), encoded by Potri.011G079700 or Potri.004G131500.
- NADP + O-(S-3R-hydroxyhexadecanoylpantetheine-4'-phosphoryl)-L-serine residue ⇌ NADPH + H+ + 3-oxohexadecanoyl-acp in the d0. 3-oxo-palmitoyl-[acyl-carrier protein] reductase (EC 1.1.1.100), encoded by Potri.010G056100 or Potri.008G178700.
- 2 H+ + Malonyl-CoA + Palmitoyl-ACP ⇌ 3-Oxostearoyl-[acp] + CoA + CO2 in the d0. 3-oxo-stearoyl-[acyl-carrier protein] synthase (EC 2.3.1.41), encoded by Potri.011G079700 or Potri.004G131500 or Potri.018G062900 or Potri.006G138000.
- (R)-3-Hydroxydecanoyl-[acyl-carrier protein] ⇌ O-(S-2E-decenoylpantetheine-4'-phosphoryl)-L-serine residue + H2O in the d0. (3R)-3-hydroxydecanoyl-[acyl-carrier protein] hydro-lyase (EC 4.2.1.60), encoded by Potri.003G020300 or Potri.001G209900.
- NAD + Decanoyl-ACP ⇌ NADH + H+ + O-(S-2E-decenoylpantetheine-4'-phosphoryl)-L-serine residue in the d0. trans-delta2-decenoyl-[acp]-reductase (EC 1.3.1.9), encoded by Potri.003G212700 or Potri.001G013500 or Potri.T014016 or Potri.016G046701.
- NADPH + H+ + Acetoacetyl-ACP ⇌ NADP + Beta-3-hydroxybutyryl-ACPs in the d0. acetoacetyl-[acyl-carrier protein] reductase (EC 1.1.1.100), encoded by Potri.010G056100 or Potri.008G178700.
- NADP + 3-Hydroxy-octanoyl-ACPs ⇌ NADPH + H+ + 3-oxooctanoyl-acp in the d0. 3-oxo-octanoyl-[acyl-carrier protein] reductase (EC 1.1.1.100), encoded by Potri.010G056100 or Potri.008G178700.
- NADH + H+ + Crotonyl-ACPs ⇌ NAD + Butyryl-ACP in the d0. crotonyl-[acp] reductase (EC 1.3.1.9), encoded by Potri.003G212700 or Potri.001G013500 or Potri.T014016 or Potri.016G046701.
- NAD + Myristoyl-ACP ⇌ NADH + 2 H+ + (2E)-Tetradecenoyl-[acp] in the d0. enoyl-[acyl-carrier-protein] reductase (NADH) (n-C14:0) (EC 1.3.1.9), encoded by Potri.003G212700 or Potri.001G013500 or Potri.T014016 or Potri.016G046701.

Genes: Potri.003G212700, Potri.001G013500, Potri.T014016, Potri.016G046701, Potri.018G072700, Potri.006G157200, Potri.006G155800, Potri.003G020300, Potri.001G209900, Potri.010G056100, Potri.008G178700, Potri.011G079700, Potri.004G131500, Potri.018G062900, Potri.006G138000